blankName (saracardoso/Metabolic_Models), a genome-scale metabolic model of Homo sapiens: subsystems with one or two reactions

Fatty acid desaturation (odd-chain)
1. MAR02288, EC 1.14.19.1
   H+ + heptadecanoyl-CoA + NADPH + O2 => (10Z)-heptadecenoyl-CoA + 2 H2O + NADP+  (cytosol)
   Genes: SCD or SCD5
2. MAR02289, EC 1.14.19.1
   H+ + heptadecanoyl-CoA + NADPH + O2 => 9-heptadecenoyl-CoA + 2 H2O + NADP+  (cytosol)
   Genes: SCD or SCD5 Closed in the default model.

Lipoic acid metabolism
1. MAR06397, EC 1.8.1.4
   H+ + lipoic acid + NADH <=> dihydrolipoate + NAD+  (cytosol)
   Genes: DLD

Beta oxidation of odd-chain fatty acids (peroxisomal)
1. MAR03056
   10 CoA + 10 H2O + 10 NAD+ + 10 O2 + tricosanoyl-CoA => 10 acetyl-CoA + 10 H+ + 10 H2O2 + 10 NADH + propanoyl-CoA  (peroxisome)
   Evidence: PMID 16756494

Urea cycle
1. Carbon-Dioxide:Ammonia Ligase (ADP-Forming, Carbamate-Phosphorylating) (MAR02006), EC 6.3.4.16
   2 ATP + CO2 + H2O + NH4+ => 2 ADP + carbamoyl-phosphate + 3 H+ + Pi  (mitochondria)
   Genes: CPS1
   Evidence: PMID 15897806, 175068, 2893372, 3886433, 4347313, 7248316 Closed in the default model.
2. RE0691C (MAR02527)
   4-aminobutanal <=> 1-pyrroline + H2O  (cytosol)
   Evidence: PMID 10047787, 7040832

Vitamin C metabolism
1. RE2898C (MAR03265), EC 1.1.1.188
   monodehydroascorbate => dehydroascorbic acid + H+  (cytosol)
   Evidence: PMID 11160563

Vitamin B2 metabolism
1. FAD Diphosphatase (MAR08968)
   FAD + H2O => AMP + 2 H+ + FMN  (extracellular)
   Genes: ENPP1

CoA catabolism
1. Lysosomal Acid Phosphorylase (CoA) (MAR08978)
   H2O + CoA => Pi + dephospho-CoA  (extracellular) Closed in the default model.

Hippurate metabolism
1. Benzoyl Coenzyme A Formation (MAR10457)
   ATP + CoA + benzoate => AMP + PPi + Benzoyl Coenzyme A  (mitochondria)
   Evidence: PMID 20849615, 23342949
2. Hippurate (Benzoylglycinate) Formation (MAR10458)
   glycine + Benzoyl Coenzyme A => CoA + H+ + hippurate  (mitochondria)
   Evidence: PMID 20849615, 23342949